A KEGG organism pathway
Organism: Achromobacter sp. HNDS-1 (Prokaryotes > Bacteria > Betaproteobacteria > Achromobacter)
The steps and any description are KEGG's general ones. This genome's genes are matched to them by orthology.
Only part of this genome's gene assignments is listed here.

[Reactions]
* (5S,6S)-6-Amino-5-hydroxycyclohexa-1,3-diene-1-carboxylate <=> (1R,6S)-6-Amino-5-oxocyclohex-2-ene-1-carboxylate (R09707, EC 5.3.3.17). Catalysed by trans-2,3-dihydro-3-hydroxyanthranilate isomerase: ABFG95_24720.
* Chorismate => Anthranilate. Chorismate + L-Glutamine <=> Anthranilate + Pyruvate + L-Glutamate (R00986, EC 4.1.3.27). Catalysed by anthranilate synthase component I: trpE (ABFG95_16635).

This pathway is Phenazine biosynthesis - Achromobacter sp. HNDS-1.
KEGG pathway achh00405
Class: Metabolism > Biosynthesis of other secondary metabolites
